Cardiolipin Biosynthesis CL(i-13:0/i-19:0/i-20:0/25:0) (SMP0474561)

Organism: Homo sapiens
Category: Metabolite Pathway / Metabolic

Description
Cardiolipin (CL) is an important component of the inner mitochondrial membrane where it constitutes about 20% of the total lipid composition. It is essential for the optimal function of numerous enzymes that are involved in mitochondrial energy metabolism (Wikipedia). Cardiolipin biosynthesis occurs mainly in the mitochondria, but there also exists an alternative synthesis route for CDP-diacylglycerol that takes place in the endoplasmic reticulum. This second route may supplement this pathway. All membrane-localized enzymes are coloured dark green in the image. First, dihydroxyacetone phosphate (or glycerone phosphate) from glycolysis is used by the cytosolic enzyme glycerol-3-phosphate dehydrogenase [NAD(+)] to synthesize sn-glycerol 3-phosphate. Second, the mitochondrial outer membrane enzyme glycerol-3-phosphate acyltransferase esterifies an acyl-group to the sn-1 position of sn-glycerol 3-phosphate to form 1-acyl-sn-glycerol 3-phosphate (lysophosphatidic acid or LPA). Third, the enzyme 1-acyl-sn-glycerol-3-phosphate acyltransferase converts LPA into phosphatidic acid (PA or 1,2-diacyl-sn-glycerol 3-phosphate) by esterifying an acyl-group to the sn-2 position of the glycerol backbone. PA is then transferred to the inner mitochondrial membrane to continue cardiolipin synthesis. Fourth, magnesium-dependent phosphatidate cytidylyltransferase catalyzes the conversion of PA into CDP-diacylglycerol. Fifth, CDP-diacylglycerol--glycerol-3-phosphate 3-phosphatidyltransferase synthesizes phosphatidylglycerophosphate (PGP). Sixth, phosphatidylglycerophosphatase and protein-tyrosine phosphatase dephosphorylates PGP to form phosphatidylglycerol (PG). Last, cardiolipin synthase catalyzes the synthesis of cardiolipin by transferring a phosphatidyl group from a second CDP-diacylglycerol to PG. It requires a divalent metal cation cofactor.

References
PMID 16678169, PMID 21173190, PMID 22409430, PMID 24549054, PMID 7772607, PMID 14702039, PMID 17974005